One subsystem of Result_A_niger_iMA871 (ankueken/SCC), a genome-scale metabolic model of an organism or community that the file does not name: 6 reactions and 3 genes.

1. Glycerol-3-phosphate O-acyltransferase
   Glycerol 3-phosphate + 0.704 Octadecadienoyl-[acp] + 0.074 Hexadecanoyl-[acp] + 0.222 Octadecenoyl-[acp] -> Monoacylglycerol-3-phosphate (for Sterolesters) + Acyl-carrier protein
   Genes: g188006

2. 1-acylglycerol-3-phosphate O-acyltransferase
   0.704 Octadecadienoyl-[acp] + Monoacylglycerol-3-phosphate (for Sterolesters) + 0.074 Hexadecanoyl-[acp] + 0.222 Octadecenoyl-[acp] -> 1,2-diacyl-sn-glycerol 3-phosphate (for Sterolesters) + Acyl-carrier protein
   Genes: g126602

3. phosphatidate phosphatase
   H2O + 1,2-diacyl-sn-glycerol 3-phosphate (for Sterolesters) -> Orthophosphate + 1,2-diacyl-sn-glycerol (for Sterolesters)

4. sterol O-acyltransferase
   Ergosterol + 1,2-diacyl-sn-glycerol (for Sterolesters) -> Monoacylglycerol(for Sterolesters) + Ergosterolester
   Genes: g54192

5. sterol esterase
   H2O + Ergosterolester -> 0.074 Hexadecanoate + 0.222 Octadecenoate + 0.704 Octadecadienoate + Ergosterol

6. Acylglycerol lipase
   H2O + Monoacylglycerol(for Sterolesters) -> 0.074 Hexadecanoate + 0.222 Octadecenoate + 0.704 Octadecadienoate + Glycerol

Genes: g54192, g188006, g126602

Subsystem: Metabolism of Ergosterol esters